fatty acid beta-oxidation II (peroxisome) in Fusobacterium hwasookii ChDC F300
Subsystem of 1307444.5 (emmamglass/Bacterial_Pathogens_GENRE_Database), a genome-scale metabolic model of Fusobacterium hwasookii ChDC F300. It holds 3 reactions and 3 genes.
The model file names no subsystems; reactions are grouped by the subsystem or pathway that their identifiers have in BiGG, VMH, KEGG or MetaCyc, so a group may be only a fragment of its pathway.
Identifiers like fhw:RN87_07185 are KEGG genes, often of other species, which seem to stand in for this genome's matching genes.

1. Acyl-Coa Oxidase (rxn35693_c), EC 1.3.3.6
   Hexanoyl-CoA + O2 -> (2E)-Hexenoyl-CoA + H2O2  (cytosol)
   Genes: fhw:RN87_07185 or fnu:FN1424 or psyt:DSAG12_01122

2. Acyl-Coa Oxidase (rxn35692_c), EC 1.3.3.6
   Myristoyl-CoA + O2 -> (2E)-Tetradecenoyl-CoA + H2O2  (cytosol)
   Genes: psyt:DSAG12_01122

3. Acyl-Coa Oxidase (rxn35691_c), EC 1.3.3.6
   O2 + Palmitoyl-CoA -> (2E)-Hexadecenoyl-CoA + H2O2  (cytosol)
   Genes: psyt:DSAG12_01122

Genes: fhw:RN87_07185, fnu:FN1424, psyt:DSAG12_01122